Tetrahydrobiopterin metabolism in Staphylococcus aureus M1248
Subsystem of AGORA2 Staphylococcus aureus M1248, a genome-scale metabolic model of Staphylococcus aureus M1248, version 2.01. It holds 3 reactions and 2 genes.

reaction | equation | compartment | EC | gene rule | PMID
6, 7-Dihydropteridine Reductase | 6,7-dihydrobiopterin + H+ + NADH → NAD+ + 5,6,7,8-tetrahydrobiopterin | cytosol | 1.5.1.34 | U7C_RS16265 | -
GTP Cyclohydrolase I | GTP + H2O → 7,8-dihydroneopterin 3-triphosphate(4-) + Formate + H+ | cytosol | 3.5.4.16 | 1158479.3.489_2.peg | -
NADPH:6, 7-Dihydropteridine Oxidoreductase Ec:1.5.1.34 | 6,7-dihydrobiopterin + H+ + NADPH → NADP+ + 5,6,7,8-tetrahydrobiopterin | cytosol | - | U7C_RS16265 | -

Genes: U7C_RS16265, 1158479.3.489_2.peg